One subsystem of The Consensus Genome-Scale Metabolic Model of Yeast (hongzhonglu/digital_cell_course), a genome-scale metabolic model of Saccharomyces cerevisiae S288C: 34 reactions.

reaction | equation | compartment | EC | gene rule | PMID
ergosterol transport | ergosterol [cytoplasm] <=> ergosterol [lipid particle] | several | - | - | -
H+ diffusion | H+ [cytoplasm] <=> H+ [lipid particle] | several | - | - | -
coenzyme A: cytoplasm to LP | coenzyme A [cytoplasm] <=> coenzyme A [lipid particle] | several | - | - | 22672422
hexadecanoate (n-C16:0) transport, cytoplasm-lipid particle | palmitate [cytoplasm] <=> palmitate [lipid particle] | several | - | - | -
hexadecenoate (n-C16:1) transport, cytoplasm-lipid particle | palmitoleate [cytoplasm] <=> palmitoleate [lipid particle] | several | - | - | -
octadecanoate (n-C18:0) transport, cytoplasm-lipid particle | stearate [cytoplasm] <=> stearate [lipid particle] | several | - | - | -
octadecenoate (n-C18:1) transport, cytoplasm-lipid particle | oleate [cytoplasm] <=> oleate [lipid particle] | several | - | - | -
lauroyl-CoA transport, cytoplasm-lipid particle | lauroyl-CoA [cytoplasm] <=> lauroyl-CoA [lipid particle] | several | - | - | -
myristoyl-CoA transport, cytoplasm-lipid particle | myristoyl-CoA [cytoplasm] <=> myristoyl-CoA [lipid particle] | several | - | - | -
palmitoyl-CoA transport, cytoplasm-lipid particle | palmitoyl-CoA [cytoplasm] <=> palmitoyl-CoA [lipid particle] | several | - | - | -
palmitoleoyl-CoA transport, cytoplasm-lipid particle | palmitoleoyl-CoA(4-) [cytoplasm] <=> palmitoleoyl-CoA(4-) [lipid particle] | several | - | - | -
stearoyl-CoA transport, cytoplasm-lipid particle | stearoyl-CoA [cytoplasm] <=> stearoyl-CoA [lipid particle] | several | - | - | -
oleoyl-CoA transport, cytoplasm-lipid particle | oleoyl-CoA [cytoplasm] <=> oleoyl-CoA [lipid particle] | several | - | - | -
glycerol 3-phosphate transport, cytoplasm-lipid particle | glycerol 3-phosphate [cytoplasm] <=> glycerol 3-phosphate [lipid particle] | several | - | - | -
dihydroxyacetone phosphate transport, cytoplasm-lipid particle | dihydroxyacetone phosphate [cytoplasm] <=> dihydroxyacetone phosphate [lipid particle] | several | - | - | -
NADPH transport, cytoplasm-lipid particle | NADPH [cytoplasm] <=> NADPH [lipid particle] | several | - | - | -
NADP(+) transport, cytoplasm-lipid particle | NADP(+) [cytoplasm] <=> NADP(+) [lipid particle] | several | - | - | -
ATP transport, cytoplasm-lipid particle | ATP [cytoplasm] <=> ATP [lipid particle] | several | - | - | -
AMP transport, cytoplasm-lipid particle | AMP [cytoplasm] <=> AMP [lipid particle] | several | - | - | -
diphosphate transport, cytoplasm-lipid particle | diphosphate [cytoplasm] <=> diphosphate [lipid particle] | several | - | - | -
diglyceride (1-16:0, 2-16:1) transport, cytoplasm-lipid particle | diglyceride (1-16:0, 2-16:1) [cytoplasm] <=> diglyceride (1-16:0, 2-16:1) [lipid particle] | several | - | - | -
diglyceride (1-16:1, 2-16:1) transport, cytoplasm-lipid particle | diglyceride (1-16:1, 2-16:1) [cytoplasm] <=> diglyceride (1-16:1, 2-16:1) [lipid particle] | several | - | - | -
diglyceride (1-18:0, 2-16:1) transport, cytoplasm-lipid particle | diglyceride (1-18:0, 2-16:1) [cytoplasm] <=> diglyceride (1-18:0, 2-16:1) [lipid particle] | several | - | - | -
diglyceride (1-18:1, 2-16:1) transport, cytoplasm-lipid particle | diglyceride (1-18:1, 2-16:1) [cytoplasm] <=> diglyceride (1-18:1, 2-16:1) [lipid particle] | several | - | - | -
diglyceride (1-16:0, 2-18:1) transport, cytoplasm-lipid particle | diglyceride (1-16:0, 2-18:1) [cytoplasm] <=> diglyceride (1-16:0, 2-18:1) [lipid particle] | several | - | - | -
diglyceride (1-16:1, 2-18:1) transport, cytoplasm-lipid particle | diglyceride (1-16:1, 2-18:1) [cytoplasm] <=> diglyceride (1-16:1, 2-18:1) [lipid particle] | several | - | - | -
diglyceride (1-18:0, 2-18:1) transport, cytoplasm-lipid particle | diglyceride (1-18:0, 2-18:1) [cytoplasm] <=> diglyceride (1-18:0, 2-18:1) [lipid particle] | several | - | - | -
diglyceride (1-18:1, 2-18:1) transport, cytoplasm-lipid particle | diglyceride (1-18:1, 2-18:1) [cytoplasm] <=> diglyceride (1-18:1, 2-18:1) [lipid particle] | several | - | - | -
H2O transport, cytoplasm-lipid particle | H2O [cytoplasm] <=> H2O [lipid particle] | several | - | - | -
glycerol transport, lipid particle-cytoplasm | glycerol [lipid particle] <=> glycerol [cytoplasm] | several | - | - | -
docosanoyl-CoA transport, lipid particle-cytoplasm | docosanoyl-CoA [lipid particle] <=> docosanoyl-CoA [cytoplasm] | several | - | - | -
tetracosanoyl-CoA transport, lipid particle-cytoplasm | tetracosanoyl-CoA [lipid particle] <=> tetracosanoyl-CoA [cytoplasm] | several | - | - | -
hexacosanoyl-CoA transport, lipid particle-cytoplasm | hexacosanoyl-CoA [lipid particle] <=> hexacosanoyl-CoA [cytoplasm] | several | - | - | -
farnesyl diphosphate transport | farnesyl diphosphate [cytoplasm] <=> farnesyl diphosphate [lipid particle] | several | - | - | -

Subsystem: Transport [c, lp]